Serinicoccus-marinus (paromita98/RECONSTRUCTION-OF-GENOME-SCALE-METABOLIC-MODEL): icosapentaenoate biosynthesis III (8-desaturase, mammals)
Organism: Serinicoccus marinus
33 reactions and 1 gene.

1. Butanoate:CoA ligase (AMP-forming) (rxn00873_c0), EC 6.2.1.3
   ATP + CoA + Butyrate → PPi + H+ + AMP + Butyryl-CoA  (cytosol)
   Genes: NZ_CP043808_1_2898746_2900320
   KEGG R01176; MetaNetX MNXR106852

2. Palmitate:CoA ligase (AMP-forming) (rxn00947_c0), EC 6.2.1.3
   ATP + CoA + Palmitate → PPi + H+ + AMP + Palmitoyl-CoA  (cytosol)
   Genes: NZ_CP043808_1_2898746_2900320
   KEGG R01280; MetaNetX MNXR99153

3. FACOAL140(ISO) (rxn05247_c0), EC 6.2.1.3
   ATP + CoA + fa1 → PPi + AMP + fa1coa  (cytosol)
   Genes: NZ_CP043808_1_2898746_2900320

4. FACOAL150(anteiso) (rxn05248_c0), EC 6.2.1.3
   ATP + CoA + fa4 → PPi + AMP + fa4coa  (cytosol)
   Genes: NZ_CP043808_1_2898746_2900320

5. FACOAL150(ISO) (rxn05249_c0), EC 6.2.1.3
   ATP + CoA + fa3 → PPi + AMP + fa3coa  (cytosol)
   Genes: NZ_CP043808_1_2898746_2900320

6. FACOAL160(ISO) (rxn05250_c0), EC 6.2.1.3
   ATP + CoA + fa6 → PPi + AMP + fa6coa  (cytosol)
   Genes: NZ_CP043808_1_2898746_2900320

7. FACOAL170(anteiso) (rxn05251_c0), EC 6.2.1.3
   ATP + CoA + fa12 → PPi + AMP + fa12coa  (cytosol)
   Genes: NZ_CP043808_1_2898746_2900320

8. FACOAL170(ISO) (rxn05252_c0), EC 6.2.1.3
   ATP + CoA + fa11 → PPi + AMP + fa11coa  (cytosol)
   Genes: NZ_CP043808_1_2898746_2900320

9. acyl-coenzyme A ligase (rxn05736_c0), EC 6.2.1.3
   ATP + CoA + Myristic acid → PPi + H+ + AMP + Myristoyl-CoA  (cytosol)
   Genes: NZ_CP043808_1_2898746_2900320

10. fatty-acid-CoA ligase (decanoate transport via vectoral Co-A coupling) (rxn08448_c0), EC 6.2.1.3
   ATP [cytosol] + CoA [cytosol] + H+ [extracellular space] + Decanoate [extracellular space] → PPi [cytosol] + 2 H+ [cytosol] + AMP [cytosol] + Decanoyl-CoA [cytosol]
   Genes: NZ_CP043808_1_2898746_2900320

11. fatty-acid-CoA ligase (dodecanoate transport via vectoral Co-A coupling) (rxn08449_c0), EC 6.2.1.3
   ATP [cytosol] + CoA [cytosol] + H+ [extracellular space] + ddca [extracellular space] → PPi [cytosol] + 2 H+ [cytosol] + AMP [cytosol] + Lauroyl-CoA [cytosol]
   Genes: NZ_CP043808_1_2898746_2900320

12. fatty-acid-CoA ligase (tetradecanoate transport via vectoral Co-A coupling) (rxn08450_c0), EC 6.2.1.3
   ATP [cytosol] + CoA [cytosol] + H+ [extracellular space] + Myristic acid [extracellular space] → PPi [cytosol] + 2 H+ [cytosol] + AMP [cytosol] + Myristoyl-CoA [cytosol]
   Genes: NZ_CP043808_1_2898746_2900320

13. fatty-acid-CoA ligase (tetradecenoate transport via vectoral Co-A coupling) (rxn08451_c0), EC 6.2.1.3
   ATP [cytosol] + CoA [cytosol] + H+ [extracellular space] + tetradecenoate [extracellular space] → PPi [cytosol] + H+ [cytosol] + AMP [cytosol] + Tetradecenoyl-CoA [cytosol]
   Genes: NZ_CP043808_1_2898746_2900320

14. fatty-acid-CoA ligase (hexadecanoate transport via vectoral Co-A coupling) (rxn08452_c0), EC 6.2.1.3
   ATP [cytosol] + CoA [cytosol] + H+ [extracellular space] + Palmitate [extracellular space] → PPi [cytosol] + 2 H+ [cytosol] + AMP [cytosol] + Palmitoyl-CoA [cytosol]
   Genes: NZ_CP043808_1_2898746_2900320

15. fatty-acid-CoA ligase (hexadecenoate transport via vectoral Co-A coupling) (rxn08453_c0), EC 6.2.1.3
   ATP [cytosol] + CoA [cytosol] + H+ [extracellular space] + hexadecenoate [extracellular space] → PPi [cytosol] + H+ [cytosol] + AMP [cytosol] + Hexadecenoyl-CoA [cytosol]
   Genes: NZ_CP043808_1_2898746_2900320

16. fatty-acid-CoA ligase (octadecanoate transport via vectoral Co-A coupling) (rxn08454_c0), EC 6.2.1.3
   ATP [cytosol] + CoA [cytosol] + H+ [extracellular space] + ocdca [extracellular space] → PPi [cytosol] + 2 H+ [cytosol] + AMP [cytosol] + strcoa [cytosol]
   Genes: NZ_CP043808_1_2898746_2900320

17. fatty-acid-CoA ligase (octadecenoate transport via vectoral Co-A coupling) (rxn08455_c0), EC 6.2.1.3
   ATP [cytosol] + CoA [cytosol] + H+ [extracellular space] + octadecenoate [extracellular space] → PPi [cytosol] + H+ [cytosol] + AMP [cytosol] + Octadecenoyl-CoA [cytosol]
   Genes: NZ_CP043808_1_2898746_2900320

18. fatty-acid-CoA ligase (hexanoate transport via vectoral Co-A coupling) (rxn08456_c0), EC 6.2.1.3
   ATP [cytosol] + CoA [cytosol] + H+ [extracellular space] + Hexanoate [extracellular space] → PPi [cytosol] + 2 H+ [cytosol] + AMP [cytosol] + Hexanoyl-CoA [cytosol]
   Genes: NZ_CP043808_1_2898746_2900320

19. fatty-acid-CoA ligase (octanoate transport via vectoral Co-A coupling) (rxn08457_c0), EC 6.2.1.3
   ATP [cytosol] + CoA [cytosol] + H+ [extracellular space] + octanoate [extracellular space] → PPi [cytosol] + 2 H+ [cytosol] + AMP [cytosol] + Octanoyl-CoA [cytosol]
   Genes: NZ_CP043808_1_2898746_2900320

20. octanoyl-CoA ligase (rxn09444_c0), EC 6.2.1.3
   ATP + CoA + octanoate → PPi + H+ + AMP + Octanoyl-CoA  (cytosol)
   Genes: NZ_CP043808_1_2898746_2900320
   MetaNetX MNXR99205

21. fatty-acid--CoA ligase (octadecynoate) (rxn09447_c0), EC 6.2.1.3
   ATP + CoA + octadecynoate → PPi + AMP + Octadecynoyl-CoA  (cytosol)
   Genes: NZ_CP043808_1_2898746_2900320

22. acyl-coenzyme A ligase (rxn09449_c0), EC 6.2.1.3
   ATP + CoA + ocdca → PPi + H+ + AMP + strcoa  (cytosol)
   Genes: NZ_CP043808_1_2898746_2900320
   MetaNetX MNXR99164

23. acyl-coenzyme A ligase (rxn09452_c0), EC 6.2.1.3
   ATP + CoA + ddca → PPi + H+ + AMP + Lauroyl-CoA  (cytosol)
   Genes: NZ_CP043808_1_2898746_2900320
   MetaNetX MNXR120051

24. fatty-acid--CoA ligase (decanoate), peroxisomal (rxn09453_c0), EC 6.2.1.3
   ATP + CoA + Decanoate → PPi + H+ + AMP + Decanoyl-CoA  (cytosol)
   Genes: NZ_CP043808_1_2898746_2900320
   MetaNetX MNXR118203

25. fatty-acid--CoA ligase (Iso-C16:1) (rxn10019_c0), EC 6.2.1.3
   ATP + CoA + Fatty acid (Iso-C16:1) ⇌ PPi + H+ + AMP + Iso-C16:1 CoA  (cytosol)
   Genes: NZ_CP043808_1_2898746_2900320

26. fatty-acid--CoA ligase (anteiso-C17:1) (rxn10020_c0), EC 6.2.1.3
   ATP + CoA + Fatty acid (Anteiso-C17:1) ⇌ PPi + H+ + AMP + Anteiso-C17:1 CoA  (cytosol)
   Genes: NZ_CP043808_1_2898746_2900320

27. fatty-acid--CoA ligase (Iso-C17:1) (rxn10021_c0), EC 6.2.1.3
   ATP + CoA + Fatty acid (Iso-C17:1) ⇌ PPi + H+ + AMP + Iso-C17:1 CoA  (cytosol)
   Genes: NZ_CP043808_1_2898746_2900320

28. fatty-acid--CoA ligase (Iso-C14:0) (rxn10404_c0), EC 6.2.1.3
   ATP + CoA + fa1 → PPi + AMP + Iso-C14:0 CoA  (cytosol)
   Genes: NZ_CP043808_1_2898746_2900320

29. fatty-acid--CoA ligase (anteiso-C15:0) (rxn10405_c0), EC 6.2.1.3
   ATP + CoA + fa4 → PPi + AMP + Anteiso-C15:0 CoA  (cytosol)
   Genes: NZ_CP043808_1_2898746_2900320

30. fatty-acid--CoA ligase (Iso-C15:0) (rxn10406_c0), EC 6.2.1.3
   ATP + CoA + fa3 → PPi + AMP + Iso-C15:0 CoA  (cytosol)
   Genes: NZ_CP043808_1_2898746_2900320

31. fatty-acid--CoA ligase (Iso-C16:0) (rxn10407_c0), EC 6.2.1.3
   ATP + CoA + fa6 → PPi + AMP + Iso-C16:0 CoA  (cytosol)
   Genes: NZ_CP043808_1_2898746_2900320

32. fatty-acid--CoA ligase (Iso-C17:0) (rxn10409_c0), EC 6.2.1.3
   ATP + CoA + fa11 → PPi + AMP + Iso-C17:0 CoA  (cytosol)
   Genes: NZ_CP043808_1_2898746_2900320

33. acyl coa transferase (c18:1(c9)) (rxn12282_c0), EC 6.2.1.3
   ATP + CoA + Oleate → PPi + H+ + AMP + cis-octadec-9-enoyl-coa  (cytosol)
   Genes: NZ_CP043808_1_2898746_2900320
   MetaNetX MNXR122919